putrescine degradation IV in an organism or community that the file does not name
Subsystem of Cecum.out.p_ctg.gfa.seq.fa.len.circular.fa.085 (ParkinsonLab/ChickenGIT_modeling), a genome-scale metabolic model of an organism or community that the file does not name. It holds 3 reactions and 1 gene.

reaction | equation | compartment | EC | gene rule | PMID
3-aminopropanal:NAD+ oxidoreductase | 2 H+ + NADH + beta-Alanine <-> H2O + NAD + 3-Aminopropanal | cytosol | 1.2.1.19, 1.5.1.35 | Cecum_out_p_ctg_gfa_seq_fa_len_circular__917470_916046 | -
4-aminobutanal:NAD+ 1-oxidoreductase | H2O + NAD + 4-Aminobutanal -> 2 H+ + NADH + GABA | cytosol | 1.2.1.19, 1.5.1.35 | Cecum_out_p_ctg_gfa_seq_fa_len_circular__917470_916046 | -
1-pyrroline dehydrogenase | 2 H2O + NAD + 1-Pyrroline -> 2 H+ + NADH + GABA | cytosol | 1.2.1.19, 1.5.1.35 | Cecum_out_p_ctg_gfa_seq_fa_len_circular__917470_916046 | -